Lactobacillus gasseri ATCC 33323 (Tjmoutinho/Lactobacillus): Reactions with no subsystem (part 2 of 2)
Organism: Lactobacillus gasseri ATCC 33323 = JCM 1131
245 reactions and 174 genes.

reaction | equation | compartment | EC | gene rule | PMID
rxn00550_c: beta-D-fructose-2,6-bisphosphate 2-phosphohydrolase | H2O + D-Fructose 2,6-bisphosphate ⇌ Phosphate + 2 H+ + D-fructose-6-phosphate | cytosol | 3.1.3.46 | 324831_._13_._peg_._1056 | -
rxn08936_c: Maltodextrin glucosidase (maltoheptaose) | H2O + Maltoheptaose ⇌ D-Glucose + Maltohexaose | cytosol | - | 324831_._13_._peg_._211 | -
rxn09978_c: beta-glucosidase (methyl-alpha-D-glucoside) | H2O + alpha-Methyl-D-glucoside ⇌ D-Glucose + Methanol | cytosol | 3.2.1.21 | 324831_._13_._peg_._391 | -
rxn09979_c: beta-glucosidase | H2O + beta-Methylglucoside ⇌ D-Glucose + Methanol | cytosol | 3.2.1.21 | 324831_._13_._peg_._391 | -
rxn13784_c: RNA transcription | → RNA transcription | cytosol | - | 324831_._13_._peg_._1101 and 324831_._13_._peg_._1812 and 324831_._13_._peg_._277 and 324831_._13_._peg_._278 and 324831_._13_._peg_._310 and 324831_._13_._peg_._62 and 324831_._13_._peg_._63 and 324831_._13_._peg_._762 and 324831_._13_._peg_._793 | -
rxn08306_c: CDP-diacylglycerol synthetase (n-C12:0) | CTP + 1,2-didodecanoyl-sn-glycerol 3-phosphate ⇌ PPi + H+ + CDP-1,2-didodecanoylglycerol | cytosol | 2.7.7.41 | 324831_._13_._peg_._788 | -
rxn02379_c: alpha-D-Hexose 1-phosphate 1,6-phosphomutase | alpha-D-Hexose 1-phosphate ⇌ alpha-D-Hexose 6-phosphate | cytosol | 5.4.2.2 | 324831_._13_._peg_._214 | -
rxn03618_c: formaldehyde:NAD+ oxidoreductase (mycothiol-formylating) | NAD + Formaldehyde + Mycothiol ⇌ NADH + H+ + S-Formylmycothiol | cytosol | 1.2.1.-, 1.2.1.66 | 324831_._13_._peg_._1066 | -
rxn12643_c: aminopeptidase | H2O + Ala-Leu → L-Alanine + L-Leucine | cytosol | 3.4.13.18 | 324831_._13_._peg_._684 or 324831_._13_._peg_._729 | -
rxn10294_c: isotetradecanoyl-lipoteichoic acid synthesis (n=24), linked, unsubstituted | 24 CDPglycerol + Diglucosyl-1,2 diisotetradecanoylglycerol ⇌ 24 CMP + 24 H+ + Isotetradecanoyllipoteichoic acid (n=24), linked, unsubstituted | cytosol | 2.7.8.12 | 324831_._13_._peg_._1507 | -
rxn10321_c: isotetradecanoyl-lipoteichoic acid synthesis (n=24), unlinked, D-alanine substituted | 24 ATP + 24 D-Alanine + Isotetradecanoyllipoteichoic acid (n=24), linked, unsubstituted → 24 PPi + 24 AMP + 48 H+ + Isotetradecanoyllipoteichoic acid (n=24), linked, D-alanine substituted | cytosol | - | 324831_._13_._peg_._1729 or 324831_._13_._peg_._1730 | -
rxn10303_c: isotetradecanoyl-lipoteichoic acid synthesis (n=24), linked, glucose substituted | 24 UDP-glucose + Isotetradecanoyllipoteichoic acid (n=24), linked, unsubstituted ⇌ 24 UDP + Isotetradecanoyllipoteichoic acid (n=24), linked, glucose substituted | cytosol | 2.4.1.52 | 324831_._13_._peg_._1514 | -
rxn05872_c: Secondary_alcohol:NAD+ oxidoreductase | NAD + Secondary alcohol ⇌ NADH + H+ + Ketone | cytosol | 1.1.1.1 | 324831_._13_._peg_._1539 | -
rxn13782_c: Protein biosynthesis | → Protein biosynthesis | cytosol | - | (324831_._13_._peg_._1375 or 324831_._13_._peg_._347) and 324831_._13_._peg_._1016 and 324831_._13_._peg_._1103 and 324831_._13_._peg_._1104 and 324831_._13_._peg_._1110 and 324831_._13_._peg_._1161 and 324831_._13_._peg_._1162 and 324831_._13_._peg_._1187 and 324831_._13_._peg_._1210 and 324831_._13_._peg_._1217 and 324831_._13_._peg_._13 and 324831_._13_._peg_._1380 and 324831_._13_._peg_._1381 and 324831_._13_._peg_._1396 and 324831_._13_._peg_._1397 and 324831_._13_._peg_._1404 and 324831_._13_._peg_._1496 and 324831_._13_._peg_._1497 and 324831_._13_._peg_._1498 and 324831_._13_._peg_._1546 and 324831_._13_._peg_._176 and 324831_._13_._peg_._1813 and 324831_._13_._peg_._198 and 324831_._13_._peg_._202 and 324831_._13_._peg_._258 and 324831_._13_._peg_._270 and 324831_._13_._peg_._275 and 324831_._13_._peg_._280 and 324831_._13_._peg_._281 and 324831_._13_._peg_._283 and 324831_._13_._peg_._284 and 324831_._13_._peg_._285 and 324831_._13_._peg_._286 and 324831_._13_._peg_._287 and 324831_._13_._peg_._288 and 324831_._13_._peg_._289 and 324831_._13_._peg_._290 and 324831_._13_._peg_._291 and 324831_._13_._peg_._292 and 324831_._13_._peg_._293 and 324831_._13_._peg_._294 and 324831_._13_._peg_._295 and 324831_._13_._peg_._296 and 324831_._13_._peg_._297 and 324831_._13_._peg_._298 and 324831_._13_._peg_._299 and 324831_._13_._peg_._300 and 324831_._13_._peg_._301 and 324831_._13_._peg_._302 and 324831_._13_._peg_._303 and 324831_._13_._peg_._307 and 324831_._13_._peg_._308 and 324831_._13_._peg_._309 and 324831_._13_._peg_._311 and 324831_._13_._peg_._316 and 324831_._13_._peg_._317 and 324831_._13_._peg_._331 and 324831_._13_._peg_._332 and 324831_._13_._peg_._351 and 324831_._13_._peg_._355 and 324831_._13_._peg_._415 and 324831_._13_._peg_._446 and 324831_._13_._peg_._453 and 324831_._13_._peg_._7 and 324831_._13_._peg_._727 and 324831_._13_._peg_._728 and 324831_._13_._peg_._743 and 324831_._13_._peg_._750 and 324831_._13_._peg_._768 and 324831_._13_._peg_._771 and 324831_._13_._peg_._783 and 324831_._13_._peg_._840 and 324831_._13_._peg_._841 and 324831_._13_._peg_._858 and 324831_._13_._peg_._9 | -
rxn08310_c: CDP-diacylglycerol synthetase (n-C16:1) | CTP + 1,2-dihexadec-9-enoyl-sn-glycerol 3-phosphate ⇌ PPi + H+ + CDP-1,2-dihexadec-9-enoylglycerol | cytosol | 2.7.7.41 | 324831_._13_._peg_._788 | -
rxn06752_c: rxn06752 | H2O + GM2 ⇌ Neu5Ac + GA2 | cytosol | 3.2.1.18 | 324831_._13_._peg_._391 | -
rxn06394_c: rxn06394 | Neu5Ac + LacCer ⇌ H2O + GM3 | cytosol | 3.2.1.18 | 324831_._13_._peg_._391 | -
rxn03467_c: rxn03467 | H2O + GT1b ⇌ Neu5Ac + GD1b | cytosol | 3.2.1.18 | 324831_._13_._peg_._391 | -
rxn06760_c: rxn06760 | Neu5Ac + GM1 ⇌ H2O + GD1a | cytosol | 3.2.1.18 | 324831_._13_._peg_._391 | -
rxn03185_c: rxn03185 | CMP-N-acetylneuraminate + GD1a ⇌ CMP + H+ + GT1b | cytosol | 2.4.99.8 | 324831_._13_._peg_._736 | -
rxn06759_c: rxn06759 | CMP-N-acetylneuraminate + GM1 ⇌ CMP + H+ + GD1b | cytosol | 2.4.99.8 | 324831_._13_._peg_._736 | -
rxn10224_c: anteisopentadecanoyl-phosphatidate cytidylyltransferase | CTP + 1,2-dianteisopentadecanoyl-sn-glycerol 3-phosphate ⇌ PPi + H+ + CDP-1,2-dianteisopentadecanoylglycerol | cytosol | 2.7.7.41 | 324831_._13_._peg_._788 | -
rxn09989_c: Maltodextrin glucosidase (dextrin) | 5 H2O + Dextrin → 6 D-Glucose | cytosol | - | 324831_._13_._peg_._211 | -
rxn02737_c: UDPglucosamine 4-epimerase | UDP-glucosamine ⇌ UDP-galactosamine | cytosol | 5.1.3.16 | 324831_._13_._peg_._1313 or 324831_._13_._peg_._1533 | -
rxn08025_c: Arbutin 6-phosphate glucohydrolase | H2O + Arbutin-6P ⇌ D-glucose-6-phosphate + Quinol | cytosol | 3.2.1.86 | 324831_._13_._peg_._1595 or 324831_._13_._peg_._1681 or 324831_._13_._peg_._183 or 324831_._13_._peg_._188 or 324831_._13_._peg_._194 or 324831_._13_._peg_._338 | -
rxn09992_c: 6-phospho-beta-glucosidase | H2O + Salicin-6P → D-glucose-6-phosphate + Saligenin | cytosol | - | 324831_._13_._peg_._1595 or 324831_._13_._peg_._1681 or 324831_._13_._peg_._183 or 324831_._13_._peg_._188 or 324831_._13_._peg_._194 or 324831_._13_._peg_._338 | -
rxn04132_c: rxn04132 | H2O + 5-Hydroxyisourate → CO2 + H+ + (R)-Allantoin | cytosol | - | - | -
rxn08793_c: L-Lactate dehydrogenase (menaquinone) | L-Lactate + Menaquinone 8 → Pyruvate + Menaquinol 8 | cytosol | 1.1.2.3 | 324831_._13_._peg_._1520 or 324831_._13_._peg_._1779 or 324831_._13_._peg_._264 or 324831_._13_._peg_._830 | -
rxn10296_c: anteisopentadecanoyl-lipoteichoic acid synthesis (n=24), linked, unsubstituted | 24 CDPglycerol + Diglucosyl-1,2 dianteisopentadecanoylglycerol ⇌ 24 CMP + 24 H+ + Anteisopentadecanoyllipoteichoic acid (n=24), linked, unsubstituted | cytosol | 2.7.8.12 | 324831_._13_._peg_._1507 | -
rxn10305_c: anteisopentadecanoyl-lipoteichoic acid synthesis (n=24), linked, glucose substituted | 24 UDP-glucose + Anteisopentadecanoyllipoteichoic acid (n=24), linked, unsubstituted ⇌ 24 UDP + Anteisopentadecanoyllipoteichoic acid (n=24), linked, glucose substituted | cytosol | 2.4.1.52 | 324831_._13_._peg_._1514 | -
rxn10323_c: anteisopentadecanoyl-lipoteichoic acid synthesis (n=24), unlinked, D-alanine substituted | 24 ATP + 24 D-Alanine + Anteisopentadecanoyllipoteichoic acid (n=24), linked, unsubstituted → 24 PPi + 24 AMP + 47 H+ + Anteisopentadecanoyllipoteichoic acid (n=24), linked, D-alanine substituted | cytosol | - | 324831_._13_._peg_._1729 or 324831_._13_._peg_._1730 | -
rxn06197_c: ATP:protein-L-histidine N(pi)-phosphotransferase | ATP + Protein histidine ⇌ ADP + H+ + Protein N-pros-phosphohistidine | cytosol | 2.7.13.1 | 324831_._13_._peg_._1257 or 324831_._13_._peg_._425 | -
rxn08312_c: CDP-diacylglycerol synthetase (n-C18:1) | CTP + 1,2-dioctadec-11-enoyl-sn-glycerol 3-phosphate ⇌ PPi + H+ + CDP-1,2-dioctadec-11-enoylglycerol | cytosol | 2.7.7.41 | 324831_._13_._peg_._788 | -
rxn06750_c: rxn06750 | CMP-N-acetylneuraminate + GM2 ⇌ CMP + H+ + GD2 | cytosol | 2.4.99.8 | 324831_._13_._peg_._736 | -
rxn08309_c: CDP-diacylglycerol synthetase (n-C16:0) | CTP + 1,2-dihexadecanoyl-sn-glycerol 3-phosphate ⇌ PPi + H+ + CDP-1,2-dihexadecanoylglycerol | cytosol | 2.7.7.41 | 324831_._13_._peg_._788 | -
rxn06870_c: [Protein]-L-serine epimerase | Protein serine ⇌ [Protein]-D-serine | cytosol | 5.1.1.16 | 324831_._13_._peg_._423 | -
rxn00773_c: ADP:D-ribose-5-phosphate adenylyltransferase | ADP + ribose-5-phosphate ⇌ Phosphate + ADPribose | cytosol | 2.7.7.35 | 324831_._13_._peg_._1516 | -
rxn10295_c: isopentadecanoyl-lipoteichoic acid synthesis (n=24), linked, unsubstituted | 24 CDPglycerol + Diglucosyl-1,2 diisopentadecanoylglycerol ⇌ 24 CMP + 24 H+ + Isopentadecanoyllipoteichoic acid (n=24), linked, unsubstituted | cytosol | 2.7.8.12 | 324831_._13_._peg_._1507 | -
rxn10304_c: isopentadecanoyl-lipoteichoic acid synthesis (n=24), linked, glucose substituted | 24 UDP-glucose + Isopentadecanoyllipoteichoic acid (n=24), linked, unsubstituted ⇌ 24 UDP + Isopentadecanoyllipoteichoic acid (n=24), linked, glucose substituted | cytosol | 2.4.1.52 | 324831_._13_._peg_._1514 | -
rxn10322_c: isopentadecanoyl-lipoteichoic acid synthesis (n=24), unlinked, D-alanine substituted | 24 ATP + 24 D-Alanine + Isopentadecanoyllipoteichoic acid (n=24), linked, unsubstituted → 24 PPi + 24 AMP + 48 H+ + Isopentadecanoyllipoteichoic acid (n=24), linked, D-alanine substituted | cytosol | - | 324831_._13_._peg_._1729 or 324831_._13_._peg_._1730 | -
rxn06728_c: CMP-N-acetylneuraminate:alpha-N-acetylneuraminyl-2,3-beta-D-galactoside alpha-2,8-N-acetylneuraminyltransferase | CMP-N-acetylneuraminate + alpha-N-Acetylneuraminyl-2,3-beta-D-galactosyl-R ⇌ CMP + H+ + alpha-N-Acetylneuraminyl-2,8-alpha-N-acetylneuraminyl-2,3-beta-D- galactosyl-R | cytosol | 2.4.99.8 | 324831_._13_._peg_._736 | -
rxn02391_c: Lysolecithin 2,3-acylmutase | 3-Lysolecithin ⇌ 2-Lysolecithin | cytosol | 5.4.1.1 | 324831_._13_._peg_._1275 | -
rxn10223_c: isopentadecanoyl-phosphatidate cytidylyltransferase | CTP + 1,2-diisopentadecanoyl-sn-glycerol 3-phosphate ⇌ PPi + H+ + CDP-1,2-diisopentadecanoylglycerol | cytosol | 2.7.7.41 | 324831_._13_._peg_._788 | -
rxn01241_c: Dihydrolipoamide:NAD+ oxidoreductase | NAD + Dihydrolipoamide ⇌ NADH + H+ + Lipoamide | cytosol | 1.8.1.4 | 324831_._13_._peg_._1532 | -
rxn00608_c: 6-phospho-beta-D-glucosyl-(1->4)-D-glucose 6-phosphoglucohydrolase | H2O + cellobiose 6-phoshate → D-Glucose + D-glucose-6-phosphate | cytosol | 3.2.1.86 | (324831_._13_._peg_._1595 or 324831_._13_._peg_._1681 or 324831_._13_._peg_._183 or 324831_._13_._peg_._188 or 324831_._13_._peg_._194 or 324831_._13_._peg_._338) or (324831_._13_._peg_._1595 or 324831_._13_._peg_._1681 or 324831_._13_._peg_._183 or 324831_._13_._peg_._188 or 324831_._13_._peg_._194 or 324831_._13_._peg_._338) | -
rxn10290_c: myristoyl-lipoteichoic acid synthesis (n=24), linked, unsubstituted | 24 CDPglycerol + Diglucosyl-1,2 dimyristoylglycerol ⇌ 24 CMP + 24 H+ + Myristoyllipoteichoic acid (n=24), linked, unsubstituted | cytosol | 2.7.8.12 | 324831_._13_._peg_._1507 | -
rxn10317_c: myristoyl-lipoteichoic acid synthesis (n=24), unlinked, D-alanine substituted | 24 ATP + 24 D-Alanine + Myristoyllipoteichoic acid (n=24), linked, unsubstituted → 24 PPi + 24 AMP + 50 H+ + Myristoyllipoteichoic acid (n=24), linked, D-alanine substituted | cytosol | - | 324831_._13_._peg_._1729 or 324831_._13_._peg_._1730 | -
rxn10299_c: myristoyl-lipoteichoic acid synthesis (n=24), linked, glucose substituted | 24 UDP-glucose + Myristoyllipoteichoic acid (n=24), linked, unsubstituted ⇌ 24 UDP + Myristoyllipoteichoic acid (n=24), linked, glucose substituted | cytosol | 2.4.1.52 | 324831_._13_._peg_._1514 | -
rxn03409_c: Undecaprenyl-diphospho-N-acetylmuramoyl-(N-acetylglucosamine)- | ATP + NH3 + Undecaprenyl-diphospho-N-acetylmuramoyl--N-acetylglucosamine-L-ala-D-glu-meso-2-6-diaminopimeloyl-D-ala-D-ala → ADP + Phosphate + H+ + Undecaprenyl-diphospho-N-acetylmuramoyl-(N-acetylglucosamine)-L-alanyl-D-glutaminyl-meso-2,6-diaminopimeloyl-D-alanyl-D-alanine | cytosol | 6.3.1.2 | 324831_._13_._peg_._1368 | -
rxn10192_c: CDP-glycerol:poly(glycerophosphate) glycerophosphotransferase | 45 CDPglycerol + N-Acetyl-beta-D-mannosaminyl-1,4-N-acetyl-D- glucosaminyldiphosphoundecaprenol ⇌ 45 CMP + 45 H+ + Prenol-45n teichoic acid | cytosol | 2.7.8.12 | 324831_._13_._peg_._1507 and 324831_._13_._peg_._1507 | -
rxn10193_c: Poly(glycerol-phosphate) alpha-glucosyltransferase | 45 UDP-glucose + Prenol-45n teichoic acid ⇌ 45 UDP + Prenol-45n teichoic acid-glucose substituted | cytosol | 2.4.1.52 | 324831_._13_._peg_._1514 | -
rxn10191_c: D-alanine-poly(phosphoribitol) ligase | 45 ATP + 45 D-Alanine + Prenol-45n teichoic acid → 45 PPi + 45 AMP + 90 H+ + Prenol-45n teichoic acid-alanine substituted | cytosol | 6.1.1.13 | (324831_._13_._peg_._1729 or 324831_._13_._peg_._1730) and 324831_._13_._peg_._1732 and 324831_._13_._peg_._1733 | -
rxn10052_c: adenylate kinase (Inorganic triphosphate) | AMP + Triphosphate ⇌ ADP + PPi | cytosol | - | 324831_._13_._peg_._305 | -
rxn04133_c: rxn04133 | H2O + 5-Hydroxyisourate → CO2 + H+ + Allantoin | cytosol | - | - | -
rxn10289_c: palmitoyl-lipoteichoic acid synthesis (n=24), linked, unsubstituted | 24 CDPglycerol + Diglucosyl-1,2 dipalmitoylglycerol ⇌ 24 CMP + 24 H+ + Palmitoyllipoteichoic acid (n=24), linked, unsubstituted | cytosol | 2.7.8.12 | 324831_._13_._peg_._1507 | -
rxn10298_c: palmitoyl-lipoteichoic acid synthesis (n=24), linked, glucose substituted | 24 UDP-glucose + Palmitoyllipoteichoic acid (n=24), linked, unsubstituted ⇌ 24 UDP + Palmitoyllipoteichoic acid (n=24), linked, glucose substituted | cytosol | 2.4.1.52 | 324831_._13_._peg_._1514 | -
rxn10316_c: palmitoyl-lipoteichoic acid synthesis (n=24), unlinked, D-alanine substituted | 24 ATP + 24 D-Alanine + Palmitoyllipoteichoic acid (n=24), linked, unsubstituted → 24 PPi + 24 AMP + 48 H+ + Palmitoyllipoteichoic acid (n=24), linked, D-alanine substituted | cytosol | - | 324831_._13_._peg_._1729 or 324831_._13_._peg_._1730 | -
rxn09296_c: hydrogen peroxide reductase (thioredoxin) | H2O2 + trdrd → 2 H2O + trdox | cytosol | 1.11.1.- | Thioredoxin | -
rxn08307_c: CDP-diacylglycerol synthetase (n-C14:0) | CTP + 1,2-ditetradecanoyl-sn-glycerol 3-phosphate ⇌ PPi + H+ + CDP-1,2-ditetradecanoylglycerol | cytosol | 2.7.7.41 | 324831_._13_._peg_._788 | -
rxn00137_c: Adenosine 3',5'-bisphosphate 3'-phosphohydrolase | H2O + Adenosine 3-5-bisphosphate → Phosphate + AMP | cytosol | 3.1.3.7 | - | -
rxn12224_c: 2-octaprenyl-6-methoxyphenol hydroxylase | O2 + 2-Octaprenyl-6-methoxyphenol → H2O + 2-Octaprenyl-6-methoxy-1,4-benzoquinone | cytosol | - | - | -
rxn08815_c: Lysophospholipase L1 (2-acylglycerophosphoglycerol, n-C18:0) (periplasm) | H+ + ocdca + Glycerophosphoglycerol → H2O + 1-Acyl-sn-glycero-3-phosphoglycerol octadecanoyl | cytosol | 3.1.1.5 | - | -
rxn09163_c: Phospholipase A2 (phosphatidylglycerol, n-C18:0) (periplasm) | H+ + ocdca + 1-Acyl-sn-glycero-3-phosphoglycerol octadecanoyl → H2O + Phosphatidylglycerol dioctadecanoyl | cytosol | 3.1.1.4 | - | -
rxn10336_c: stearoyl-cardiolipin synthase | 2 Phosphatidylglycerol dioctadecanoyl → Glycerol + Stearoylcardiolipin (B. subtilis) | cytosol | - | - | -
rxn03891_c: trans-hexaprenyltranstransferase | Isopentenyldiphosphate + all-trans-Hexaprenyl diphosphate → PPi + H+ + all-trans-Heptaprenyl diphosphate | cytosol | 2.5.1.-, 2.5.1.30 | - | -
rxn12008_c: rxn12008 | Isopentenyldiphosphate + all-trans-Heptaprenyl diphosphate → PPi + H+ + Farnesylfarnesylgeraniol | cytosol | 2.5.1.- | - | -
rxn10197_c: TECA4S | H2O + 30 UDP-glucose + 30 UDP-N-acetyl-D-galactosamine → 30 UDP + 30 H+ + 30 UMP + tcam | cytosol | - | - | -
rxn12225_c: 2-octaprenylphenol hydroxylase | O2 + 2 2-Octaprenylphenol → 2 2-Octaprenyl-6-hydroxyphenol | cytosol | - | - | -
rxn08843_c: Lysophospholipase L2 (2-acylglycerophosphoethanolamine, n-C18:0) | H+ + Glycerophosphoethanolamine + ocdca → H2O + 2-Acyl-sn-glycero-3-phosphoethanolamine (n-C18:0) | cytosol | 3.1.1.5 | - | -
rxn09135_c: Phospholipase A1 (phosphatidylethanolamine, n-C18:0) (periplasm) | H+ + ocdca + 2-Acyl-sn-glycero-3-phosphoethanolamine (n-C18:0) → H2O + phosphatidylethanolamine dioctadecanoyl | cytosol | 3.1.1.32 | - | -
rxn06372_c: S-Adenosyl-L-methionine:unsaturated-phospholipid methyltransferase (methenylating) | S-Adenosyl-L-methionine + Phospholipid olefinic fatty acid ⇌ S-Adenosyl-homocysteine + H+ + Phospholipid methylene fatty acid | cytosol | 2.1.1.16 | 324831_._13_._peg_._50 | -
rxn13661_c: S-adenosylmethione:2-demthylmenaquinone methyltransferase (menaquinone 7) | S-Adenosyl-homocysteine + H+ + Menaquinone 7 → S-Adenosyl-L-methionine + 2dmmq7 | cytosol | - | - | -
rxn05267_c: 1,4-dihydroxy-2-naphthoate octaprenyltransferase | NADH + CO2 + PPi + H+ + 2dmmq7 → NAD + 1-4-Dihydroxy-2-naphthoate + all-trans-Heptaprenyl diphosphate | cytosol | - | - | -
rxn05378_c: 12-methyl-trans-tetra-dec-2-enoyl-ACP:NADP+ oxidoreductase (A-specific) | NADPH + H+ + 12-methyl-trans-tetra-dec-2-enoyl-ACP → NADP + 12-methyl-tetra-decanoyl-ACP | cytosol | 1.3.1.0 | - | -
rxn05379_c: 12-methyl-tetra-decanoyl-ACP:malonyl-[acyl-carrier-protein] C-acyltransferase (decarboxylating) | Malonyl-acyl-carrierprotein- + 12-methyl-tetra-decanoyl-ACP → CO2 + ACP + 14-methyl-3-oxo-hexa-decanoyl-ACP | cytosol | 2.3.1.0 | - | -
rxn10954_c: Fatty acid biosynthesis (n-C18:0) | 8 H2O + 16 NADP + 7 CO2 + 7 ACP + Octadecanoyl-ACP → 16 NADPH + 15 H+ + Acetoacetyl-ACP + 7 Malonyl-acyl-carrierprotein- | cytosol | - | - | -
rxn05396_c: 9-methyl-decanoyl-ACP:malonyl-[acyl-carrier-protein] C-acyltransferase (decarboxylating) | Malonyl-acyl-carrierprotein- + 9-methyl-decanoyl-ACP → CO2 + ACP + 11-methyl-3-oxo-dodecanoyl-ACP | cytosol | 2.3.1.0 | - | -
rxn05358_c: 2-methylbutanoyl-CoA:[acyl-carrier-protein] transferase | 2-Methylbutyryl-CoA + ACP → CoA + H+ + 2-methylbutyryl-ACP | cytosol | 2.3.1.0 | - | -
rxn05359_c: 4-methyl-3-oxo-hexanoyl-ACP:malonyl-[acyl-carrier-protein] C-acyltransferase (decarboxylating) | Malonyl-acyl-carrierprotein- + 2-methylbutyryl-ACP → CO2 + ACP + 4-methyl-3-oxo-hexanoyl-ACP | cytosol | 2.3.1.0 | - | -
rxn05383_c: 3-methylbutanoyl-CoA:[acyl-carrier-protein] transferase | Isovaleryl-CoA + ACP → CoA + H+ + isovaleryl-ACP | cytosol | 2.3.1.0 | - | -
rxn05384_c: 3-methylbutanoyl-ACP:malonyl-[acyl-carrier-protein] C-acyltransferase (decarboxylating) | Malonyl-acyl-carrierprotein- + isovaleryl-ACP → CO2 + ACP + 5-methyl-3-oxo-hexanoyl-ACP | cytosol | 2.3.1.0 | - | -
rxn05385_c: 5-methyl-3-oxo-hexanoyl-ACP:NADP+ oxidoreductase | NADPH + H+ + 5-methyl-3-oxo-hexanoyl-ACP → NADP + 5-methyl-3-hydroxy-hexanoyl-ACP | cytosol | 1.1.1.0 | - | -
rxn05386_c: 5-methyl-3-hydroxy-hexanoyl-ACP hydro-lyase | 5-methyl-3-hydroxy-hexanoyl-ACP → H2O + 5-methyl-trans-hex-2-enoyl-ACP | cytosol | 4.2.1.0 | - | -
rxn05387_c: 5-methyl-trans-hex-2-enoyl-ACP:NADP+ oxidoreductase (A-specific) | NADPH + H+ + 5-methyl-trans-hex-2-enoyl-ACP → NADP + 5-methyl-hexanoyl-ACP | cytosol | 1.3.1.0 | - | -
rxn05388_c: 5-methyl-hexanoyl-ACP:malonyl-[acyl-carrier-protein] C-acyltransferase (decarboxylating) | Malonyl-acyl-carrierprotein- + 5-methyl-hexanoyl-ACP → CO2 + ACP + 7-methyl-3-oxo-octanoyl-ACP | cytosol | 2.3.1.0 | - | -
rxn05389_c: 7-methyl-3-oxo-octanoyl-ACP:NADP+ oxidoreductase | NADPH + H+ + 7-methyl-3-oxo-octanoyl-ACP → NADP + 7-methyl-3-hydroxy-octanoyl-ACP | cytosol | 1.1.1.0 | - | -
rxn05390_c: 7-methyl-3-hydroxy-octanoyl-ACP hydro-lyase | 7-methyl-3-hydroxy-octanoyl-ACP → H2O + 7-methyl-trans-oct-2-enoyl-ACP | cytosol | 4.2.1.0 | - | -
rxn05391_c: 7-methyl-trans-oct-2-enoyl-ACP:NADP+ oxidoreductase (A-specific) | NADPH + H+ + 7-methyl-trans-oct-2-enoyl-ACP → NADP + 7-methyl-octanoyl-ACP | cytosol | 1.3.1.0 | - | -
rxn05392_c: 7-methyl-octanoyl-ACP:malonyl-[acyl-carrier-protein] C-acyltransferase (decarboxylating) | Malonyl-acyl-carrierprotein- + 7-methyl-octanoyl-ACP → CO2 + ACP + 9-methyl-3-oxo-decanoyl-ACP | cytosol | 2.3.1.0 | - | -
rxn05393_c: 9-methyl-3-oxo-decanoyl-ACP:NADP+ oxidoreductase | NADPH + H+ + 9-methyl-3-oxo-decanoyl-ACP → NADP + 9-methyl-3-hydroxy-decanoyl-ACP | cytosol | 1.1.1.0 | - | -
rxn05394_c: 9-methyl-3-hydroxy-decanoyl-ACP hydro-lyase | 9-methyl-3-hydroxy-decanoyl-ACP → H2O + 9-methyl-trans-dec-2-enoyl-ACP | cytosol | 4.2.1.0 | - | -
rxn05395_c: 9-methyl-trans-dec-2-enoyl-ACP:NADP+ oxidoreductase (A-specific) | NADPH + H+ + 9-methyl-trans-dec-2-enoyl-ACP → NADP + 9-methyl-decanoyl-ACP | cytosol | 1.3.1.0 | - | -
rxn05360_c: 4-methyl-3-oxo-hexanoyl-ACP:NADP+ oxidoreductase | NADPH + H+ + 4-methyl-3-oxo-hexanoyl-ACP → NADP + 4-methyl-3-hydroxy-hexanoyl-ACP | cytosol | 1.1.1.0 | - | -
rxn05361_c: 4-methyl-3-hydroxy-hexanoyl-ACP hydro-lyase | 4-methyl-3-hydroxy-hexanoyl-ACP → H2O + 4-methyl-trans-hex-2-enoyl-ACP | cytosol | 4.2.1.0 | - | -
rxn05362_c: 4-methyl-trans-hex-2-enoyl-ACP:NADP+ oxidoreductase (A-specific) | NADPH + H+ + 4-methyl-trans-hex-2-enoyl-ACP → NADP + 4-methyl-hexanoyl-ACP | cytosol | 1.3.1.0 | - | -
rxn05363_c: 4-methyl-hexanoyl-ACP:malonyl-[acyl-carrier-protein] C-acyltransferase (decarboxylating) | Malonyl-acyl-carrierprotein- + 4-methyl-hexanoyl-ACP → CO2 + ACP + 6-methyl-3-oxo-octanoyl-ACP | cytosol | 2.3.1.0 | - | -
rxn05364_c: 6-methyl-3-oxo-octanoyl-ACP:NADP+ oxidoreductase | NADPH + H+ + 6-methyl-3-oxo-octanoyl-ACP → NADP + 6-methyl-3-hydroxy-octanoyl-ACP | cytosol | 1.1.1.0 | - | -
rxn05365_c: 6-methyl-3-hydroxy-octanoyl-ACP hydro-lyase | 6-methyl-3-hydroxy-octanoyl-ACP → H2O + 6-methyl-trans-oct-2-enoyl-ACP | cytosol | 4.2.1.0 | - | -
rxn05366_c: 6-methyl-trans-oct-2-enoyl-ACP:NADP+ oxidoreductase (A-specific) | NADPH + H+ + 6-methyl-trans-oct-2-enoyl-ACP → NADP + 6-methyl-octanoyl-ACP | cytosol | 1.3.1.0 | - | -
rxn05367_c: 6-methyl-octanoyl-ACP:malonyl-[acyl-carrier-protein] C-acyltransferase (decarboxylating) | Malonyl-acyl-carrierprotein- + 6-methyl-octanoyl-ACP → CO2 + ACP + 8-methyl-3-oxo-decanoyl-ACP | cytosol | 2.3.1.0 | - | -
rxn05368_c: 8-methyl-3-oxo-decanoyl-ACP:NADP+ oxidoreductase | NADPH + H+ + 8-methyl-3-oxo-decanoyl-ACP → NADP + 8-methyl-3-hydroxy-decanoyl-ACP | cytosol | 1.1.1.0 | - | -
rxn05369_c: 8-methyl-3-hydroxy-decanoyl-ACP hydro-lyase | 8-methyl-3-hydroxy-decanoyl-ACP → H2O + 8-methyl-trans-dec-2-enoyl-ACP | cytosol | 4.2.1.0 | - | -
rxn05370_c: 8-methyl-trans-dec-2-enoyl-ACP:NADP+ oxidoreductase (A-specific) | NADPH + H+ + 8-methyl-trans-dec-2-enoyl-ACP → NADP + 8-methyl-decanoyl-ACP | cytosol | 1.3.1.0 | - | -
rxn05371_c: 8-methyl-decanoyl-ACP:malonyl-[acyl-carrier-protein] C-acyltransferase (decarboxylating) | Malonyl-acyl-carrierprotein- + 8-methyl-decanoyl-ACP → CO2 + ACP + 10-methyl-3-oxo-dodecanoyl-ACP | cytosol | 2.3.1.0 | - | -
rxn05372_c: 10-methyl-3-oxo-dodecanoyl-ACP:NADP+ oxidoreductase | NADPH + H+ + 10-methyl-3-oxo-dodecanoyl-ACP → NADP + 10-methyl-3-hydroxy-dodecanoyl-ACP | cytosol | 1.1.1.0 | - | -
rxn05373_c: 10-methyl-3-hydroxy-dodecanoyl-ACP hydro-lyase | 10-methyl-3-hydroxy-dodecanoyl-ACP → H2O + 10-methyl-trans-dodec-2-enoyl-ACP | cytosol | 4.2.1.0 | - | -
rxn05374_c: 10-methyl-trans-dodec-2-enoyl-ACP:NADP+ oxidoreductase (A-specific) | NADPH + H+ + 10-methyl-trans-dodec-2-enoyl-ACP → NADP + 10-methyl-dodecanoyl-ACP | cytosol | 1.3.1.0 | - | -
rxn05375_c: 10-methyl-dodecanoyl-ACP:malonyl-[acyl-carrier-protein] C-acyltransferase (decarboxylating) | Malonyl-acyl-carrierprotein- + 10-methyl-dodecanoyl-ACP → CO2 + ACP + 12-methyl-3-oxo-tetra-decanoyl-ACP | cytosol | 2.3.1.0 | - | -
rxn05376_c: 12-methyl-3-oxo-tetra-decanoyl-ACP:NADP+ oxidoreductase | NADPH + H+ + 12-methyl-3-oxo-tetra-decanoyl-ACP → NADP + 12-methyl-3-hydroxy-tetra-decanoyl-ACP | cytosol | 1.1.1.0 | - | -
rxn05377_c: 12-methyl-3-hydroxy-tetra-decanoyl-ACP hydro-lyase | 12-methyl-3-hydroxy-tetra-decanoyl-ACP → H2O + 12-methyl-trans-tetra-dec-2-enoyl-ACP | cytosol | 4.2.1.0 | - | -
rxn05397_c: 11-methyl-3-oxo-dodecanoyl-ACP:NADP+ oxidoreductase | NADPH + H+ + 11-methyl-3-oxo-dodecanoyl-ACP → NADP + 11-methyl-3-hydroxy-dodecanoyl-ACP | cytosol | 1.1.1.0 | - | -
rxn05398_c: 11-methyl-3-hydroxy-dodecanoyl-ACP hydro-lyase | 11-methyl-3-hydroxy-dodecanoyl-ACP → H2O + 11-methyl-trans-dodec-2-enoyl-ACP | cytosol | 4.2.1.0 | - | -
rxn05399_c: 11-methyl-trans-dodec-2-enoyl-ACP:NADP+ oxidoreductase (A-specific) | NADPH + H+ + 11-methyl-trans-dodec-2-enoyl-ACP → NADP + 11-methyl-dodecanoyl-ACP | cytosol | 1.3.1.0 | - | -
rxn05400_c: 11-methyl-dodecanoyl-ACP:malonyl-[acyl-carrier-protein] C-acyltransferase (decarboxylating) | Malonyl-acyl-carrierprotein- + 11-methyl-dodecanoyl-ACP → CO2 + ACP + 13-methyl-3-oxo-tetra-decanoyl-ACP | cytosol | 2.3.1.0 | - | -
rxn05401_c: 13-methyl-3-oxo-tetra-decanoyl-ACP:NADP+ oxidoreductase | NADPH + H+ + 13-methyl-3-oxo-tetra-decanoyl-ACP → NADP + 13-methyl-3-hydroxy-tetra-decanoyl-ACP | cytosol | 1.1.1.0 | - | -
rxn05402_c: 13-methyl-3-hydroxy-tetra-decanoyl-ACP hydro-lyase | 13-methyl-3-hydroxy-tetra-decanoyl-ACP → H2O + 13-methyl-trans-tetra-dec-2-enoyl-ACP | cytosol | 4.2.1.0 | - | -
rxn05403_c: 13-methyl-trans-tetra-dec-2-enoyl-ACP:NADP+ oxidoreductase (A-specific) | NADPH + H+ + 13-methyl-trans-tetra-dec-2-enoyl-ACP → NADP + 13-methyl-tetra-decanoyl-ACP | cytosol | 1.3.1.0 | - | -
rxn05404_c: 13-methyl-tetra-decanoyl-ACP:malonyl-[acyl-carrier-protein] C-acyltransferase (decarboxylating) | Malonyl-acyl-carrierprotein- + 13-methyl-tetra-decanoyl-ACP → CO2 + ACP + 15-methyl-3-oxo-hexa-decanoyl-ACP | cytosol | 2.3.1.0 | - | -
rxn05405_c: 15-methyl-3-oxo-hexa-decanoyl-ACP:NADP+ oxidoreductase | NADPH + H+ + 15-methyl-3-oxo-hexa-decanoyl-ACP → NADP + 15-methyl-3-hydroxy-hexa-decanoyl-ACP | cytosol | 1.1.1.0 | - | -
rxn05406_c: 15-methyl-3-hydroxy-hexa-decanoyl-ACP hydro-lyase | 15-methyl-3-hydroxy-hexa-decanoyl-ACP → H2O + 15-methyl-trans-hexa-dec-2-enoyl-ACP | cytosol | 4.2.1.0 | - | -
rxn05407_c: 15-methyl-trans-hexa-dec-2-enoyl-ACP:NADP+ oxidoreductase (A-specific) | NADPH + H+ + 15-methyl-trans-hexa-dec-2-enoyl-ACP → NADP + 15-methyl-hexa-decanoyl-ACP | cytosol | 1.3.1.0 | - | -
rxn05454_c: 15-methyl-hexa-decanoyl-ACP:[acyl-carrier-protein] transferase | CoA + 2 H+ + 15-methyl-hexa-decanoyl-ACP → fa11coa + ACP | cytosol | 2.3.1.0 | - | -
rxn05380_c: 14-methyl-3-oxo-hexa-decanoyl-ACP:NADP+ oxidoreductase | NADPH + H+ + 14-methyl-3-oxo-hexa-decanoyl-ACP → NADP + 14-methyl-3-hydroxy-hexa-decanoyl-ACP | cytosol | 1.1.1.0 | - | -
rxn05381_c: 14-methyl-3-hydroxy-hexa-decanoyl-ACP hydro-lyase | 14-methyl-3-hydroxy-hexa-decanoyl-ACP → H2O + 14-methyl-trans-hexa-dec-2-enoyl-ACP | cytosol | 4.2.1.0 | - | -
rxn05382_c: 14-methyl-trans-hexa-dec-2-enoyl-ACP:NADP+ oxidoreductase (A-specific) | NADPH + H+ + 14-methyl-trans-hexa-dec-2-enoyl-ACP → NADP + 14-methyl-hexa-decanoyl-ACP | cytosol | 1.3.1.0 | - | -
rxn05452_c: 14-methyl-hexa-decanoyl-ACP:[acyl-carrier-protein] transferase | CoA + 2 H+ + 14-methyl-hexa-decanoyl-ACP → fa12coa + ACP | cytosol | 2.3.1.0 | - | -